One subsystem of Bacillota (hariszaf/metabolic_toy_model), a genome-scale metabolic model of an organism or community that the file does not name: 17 reactions and 17 genes.
The model file names no subsystems; reactions are grouped by the subsystem or pathway that their identifiers have in BiGG, VMH, KEGG or MetaCyc, so a group may be only a fragment of its pathway.

- NADP + Tetrahydrobiopterin <-> NADPH + H+ + 6-Lactoyl-5,6,7,8-tetrahydropterin in the cytosol. Tetrahydrobiopterin:NADP+ oxidoreductase (EC 1.1.1.153), encoded by ENSB:4iFiYXc4xHXUXak.
- NADP + 6-Lactoyl-5,6,7,8-tetrahydropterin <-> NADPH + H+ + 6-Pyruvoyltetrahydropterin in the cytosol. 6-Lactoyl-5,6,7,8-tetrahydropterin:NADP+ 2'-oxidoreductase (EC 1.1.1.153, 1.1.1.220), encoded by ENSB:4iFiYXc4xHXUXak.
- 7,8-Dihydroneopterin 3'-triphosphate <-> Triphosphate + 6-Pyruvoyltetrahydropterin in the cytosol. 2-amino-4-hydroxy-6-(erythro-1,2,3-trihydroxypropyl) dihydropteridine triphosphate lyase (EC 4.2.3.12), encoded by ENSB:OnJ2RcwMhrb_fgA.
- L-Glutamine + Chorismate <-> L-Glutamate + ADC in the cytosol. chorismate:L-glutamine aminotransferase (EC 2.6.1.85), encoded by ENSB:XZgrssZ9wcEgP7X or ENSB:5doJQ1mwY2OJQVA.
- ATP + L-Glutamate + Dihydropteroate -> ADP + Phosphate + H+ + Dihydrofolate in the cytosol. 7,8-dihydropteroate:L-glutamate ligase (ADP-forming) (EC 6.3.2.12, 6.3.2.17), encoded by ENSB:IdBp-1IkM4wqA91 and ENSB:IdBp-1IkM4wqA91.
- ATP + L-Glutamate + Tetrahydrofolate -> ADP + Phosphate + H+ + THF-L-glutamate in the cytosol. Tetrahydrofolate:L-glutamate gamma-ligase (ADP-forming) (EC 6.3.2.17), encoded by ENSB:IdBp-1IkM4wqA91.
- ADC -> Pyruvate + H+ + ABEE in the cytosol. 4-amino-4-deoxychorismate pyruvate-lyase (EC 4.1.3.38), encoded by ENSB:toQcEuN6onfFdz0.
- ABEE + 2-Amino-4-hydroxy-6-hydroxymethyl-7-8-dihydropteridinediphosphate -> PPi + H+ + Dihydropteroate in the cytosol. 2-amino-4-hydroxy-6-hydroxymethyl-7,8-dihydropteridine-diphosphate:4-aminobenzoate 2-amino-4-hydroxydihydropteridine-6-methenyltransferase (EC 2.5.1.15), encoded by ENSB:9X_6qp4juhS133s or ENSB:NPpmEej3TKhaJtk.
- ABEE + 6-hydroxymethyl dihydropterin <-> H2O + Dihydropteroate in the cytosol. 2-amino-4-hydroxy-6-hydroxymethyl-7,8-dihydropteridine:4-aminobenzoate 2-amino-4-hydroxydihydropteridine-6-methenyltransferase (EC 2.5.1.15), encoded by ENSB:9X_6qp4juhS133s or ENSB:NPpmEej3TKhaJtk.
- H2O + GTP -> Formamidopyrimidine nucleoside triphosphate in the cytosol. GTP 8,9-hydrolase (EC 3.5.4.16), encoded by ENSB:x7bO_EwSbTAFlTg.
- H2O + Formamidopyrimidine nucleoside triphosphate <-> Formate + H+ + 2,5-Diaminopyrimidine nucleoside triphosphate in the cytosol. formamidopyrimidine nucleoside triphosphate amidohydrolase (EC 3.5.4.16), encoded by ENSB:x7bO_EwSbTAFlTg.
- 2,5-Diaminopyrimidine nucleoside triphosphate <-> 2,5-Diamino-6-(5'-triphosphoryl-3',4'-trihydroxy-2'-oxopentyl)- amino-4-oxopyrimidine in the cytosol. 2,5-Diaminopyrimidine nucleoside triphosphate mutase (EC 3.5.4.16), encoded by ENSB:x7bO_EwSbTAFlTg or ENSB:79w6wO42TKSsOXY or ENSB:fujVXvVNVnIOOlx or ENSB:4T1CeTcCAcnEy3V.
- 2,5-Diamino-6-(5'-triphosphoryl-3',4'-trihydroxy-2'-oxopentyl)- amino-4-oxopyrimidine -> H2O + 7,8-Dihydroneopterin 3'-triphosphate in the cytosol. 2-Amino-4-hydroxy-6-(erythro-1,2,3-trihydroxypropyl) dihydropteridine triphosphate hydrolase (EC 3.5.4.16), encoded by ENSB:x7bO_EwSbTAFlTg or ENSB:Zv1JTjDtKXHrUAv.
- 3 H2O + 7,8-Dihydroneopterin 3'-triphosphate -> 3 Phosphate + 3 H+ + Dihydroneopterin in the cytosol. 2-Amino-4-hydroxy-6-(erythro-1,2,3-trihydroxypropyl) dihydropteridine triphosphate phosphohydrolase (alkaline optimum) (EC 3.1.3.1), encoded by ENSB:dDox34l4ufvo9Pm or ENSB:Ulb7bY2KvTETlZB.
- Dihydroneopterin <-> Glycolaldehyde + 6-hydroxymethyl dihydropterin in the cytosol. 2-amino-4-hydroxy-6-(D-erythro-1,2,3-trihydroxypropyl)-7,8-dihydropteridine glycolaldehyde-lyase (EC 4.1.2.25), encoded by ENSB:81tAB-9Jeov8XUq.
- ATP + 6-hydroxymethyl dihydropterin -> AMP + H+ + 2-Amino-4-hydroxy-6-hydroxymethyl-7-8-dihydropteridinediphosphate in the cytosol. ATP:2-amino-4-hydroxy-6-hydroxymethyl-7,8-dihydropteridine 6'-pyrophosphotransferase (EC 2.7.6.3), encoded by ENSB:NPpmEej3TKhaJtk.
- 2 NADP + Base Q <-> 2 NADPH + 3 H+ + 7-Cyano-7-deazaguanine in the cytosol. 7-aminomethyl-7-carbaguanine:NADP+ oxidoreductase (EC 1.7.1.13), encoded by ENSB:qyU84DElsvF842M.

Genes: ENSB:9X_6qp4juhS133s, ENSB:NPpmEej3TKhaJtk, ENSB:81tAB-9Jeov8XUq, ENSB:x7bO_EwSbTAFlTg, ENSB:Zv1JTjDtKXHrUAv, ENSB:79w6wO42TKSsOXY, ENSB:fujVXvVNVnIOOlx, ENSB:4T1CeTcCAcnEy3V, ENSB:4iFiYXc4xHXUXak, ENSB:OnJ2RcwMhrb_fgA, ENSB:dDox34l4ufvo9Pm, ENSB:Ulb7bY2KvTETlZB, ENSB:toQcEuN6onfFdz0, ENSB:XZgrssZ9wcEgP7X, ENSB:5doJQ1mwY2OJQVA, ENSB:IdBp-1IkM4wqA91, ENSB:qyU84DElsvF842M

Subsystem: Folate biosynthesis